Shigella_dysenteriae_M131649_SEED_model (yw595/SEED): n-Phenylalkanoic acid degradation
Organism: Shigella dysenteriae M131649
8 reactions and 7 genes.

reaction | equation | compartment | EC | gene rule | PMID
rxn03248: Hexanoyl-CoA:acetyl-CoA C-acyltransferase | Acetyl-CoA + Hexanoyl-CoA ⇌ CoA + 3-Oxooctanoyl-CoA | cytosol | 2.3.1.16 | (peg.4087) or (peg.447) | -
rxn06510: Lauroyl-CoA:acetyl-CoA C-acyltransferase | Acetyl-CoA + Lauroyl-CoA ⇌ CoA + 3-Oxotetradecanoyl-CoA | cytosol | 2.3.1.16 | (peg.4087) or (peg.447) | -
rxn00947: Palmitate:CoA ligase (AMP-forming) | ATP + CoA + H+ + Palmitate → PPi + AMP + Palmitoyl-CoA | cytosol | 6.2.1.3 | (peg.2229) or (peg.3467) or (peg.5435) or (peg.5438) or (peg.960) | -
rxn02804: myristoyl-CoA:acetylCoA C-myristoyltransferase | Acetyl-CoA + Myristoyl-CoA ⇌ CoA + 3-Oxopalmitoyl-CoA | cytosol | 2.3.1.16 | (peg.4087) or (peg.447) | -
rxn00874: Acetyl-CoA:acetyl-CoA C-acetyltransferase | Acetyl-CoA + Butyryl-CoA ⇌ CoA + 3-Oxohexanoyl-CoA | cytosol | 2.3.1.9 | (peg.4087) or (peg.447) | -
rxn03243: Decanoyl-CoA:acetyl-CoA C-acyltransferase | Acetyl-CoA + Decanoyl-CoA ⇌ CoA + 3-Oxododecanoyl-CoA | cytosol | 2.3.1.16 | (peg.4087) or (peg.447) | -
rxn00178: Acetyl-CoA:acetyl-CoA C-acetyltransferase | 2 Acetyl-CoA ⇌ CoA + Acetoacetyl-CoA | cytosol | 2.3.1.9 | (peg.4087) or (peg.447) | -
rxn02680: Octanoyl-CoA:acetyl-CoA C-acyltransferase | Acetyl-CoA + Octanoyl-CoA ⇌ CoA + 3-Oxodecanoyl-CoA | cytosol | 2.3.1.16 | (peg.4087) or (peg.447) | -